Biosynthesis of secondary metabolites - Anastrepha ludens (Mexican fruit fly) (part 1 of 2)
KEGG pathway alud01110
Organism: Anastrepha ludens (Mexican fruit fly) (Eukaryotes > Animals > Insects > Diptera)
The steps and any description are KEGG's general ones. This genome's genes are matched to them by orthology.
Class: Pathway map

[Heme biosynthesis, animals and fungi, glycine => heme (module M00868, complete in this genome)]
1. Glycine <=> 5-Aminolevulinate. Succinyl-CoA + Glycine <=> 5-Aminolevulinate + CoA + CO2 (R00830, EC 2.3.1.37). Catalysed by 5-aminolevulinate synthase: Alas (128867366).
2. 5-Aminolevulinate <=> Porphobilinogen. 2 5-Aminolevulinate <=> Porphobilinogen + 2 H2O (R00036, EC 4.2.1.24). Catalysed by porphobilinogen synthase: 128860520.
3. Porphobilinogen <=> Hydroxymethylbilane. 4 Porphobilinogen + H2O <=> Hydroxymethylbilane + 4 Ammonia (R00084, EC 2.5.1.61). Catalysed by hydroxymethylbilane synthase: l(3)02640 (128860447).
4. Hydroxymethylbilane <=> Uroporphyrinogen III. Hydroxymethylbilane <=> Uroporphyrinogen III + H2O (R03165, EC 4.2.1.75). Catalysed by uroporphyrinogen-III synthase: Uros1 (128856959).
5. Uroporphyrinogen III <=> Coproporphyrinogen III. Uroporphyrinogen III <=> Coproporphyrinogen III + 4 CO2 (R03197, EC 4.1.1.37). Catalysed by uroporphyrinogen decarboxylase: Urod (128868840).
6. Coproporphyrinogen III <=> Protoporphyrinogen IX. Coproporphyrinogen III + Oxygen <=> Protoporphyrinogen IX + 2 CO2 + 2 H2O (R03220, EC 1.3.3.3). Catalysed by coproporphyrinogen III oxidase: Coprox (128865033).
7. Protoporphyrinogen IX <=> Protoporphyrin. Protoporphyrinogen IX + 3 Oxygen <=> Protoporphyrin + 3 Hydrogen peroxide (R03222, EC 1.3.3.4). Catalysed by protoporphyrinogen/coproporphyrinogen III oxidase: Ppox (128859545).
8. Protoporphyrin <=> Heme. Protoporphyrin + Fe2+ <=> Heme + 2 H+ (R00310, EC 4.98.1.1). Catalysed by protoporphyrin/coproporphyrin ferrochelatase: FeCH (128856036), 128856037.

[C5 isoprenoid biosynthesis, mevalonate pathway (module M00095, complete in this genome)]
1. Acetyl-CoA <=> Acetoacetyl-CoA. 2 Acetyl-CoA <=> CoA + Acetoacetyl-CoA (R00238, EC 2.3.1.16, 2.3.1.9). Catalysed by acetyl-CoA C-acetyltransferase: Acat1 (128856968), Acat2 (128862547), 128863806; acetyl-CoA acyltransferase 2: yip2 (128863881); acetyl-CoA acyltransferase: Mtpbeta (128865790).
2. Acetoacetyl-CoA + Acetyl-CoA <=> (S)-3-Hydroxy-3-methylglutaryl-CoA. (S)-3-Hydroxy-3-methylglutaryl-CoA + CoA <=> Acetyl-CoA + H2O + Acetoacetyl-CoA (R01978, EC 2.3.3.10). Catalysed by hydroxymethylglutaryl-CoA synthase: 128868739.
3. (S)-3-Hydroxy-3-methylglutaryl-CoA <=> (R)-Mevalonate. (R)-Mevalonate + CoA + 2 NADP+ <=> (S)-3-Hydroxy-3-methylglutaryl-CoA + 2 NADPH + 2 H+ (R02082, EC 1.1.1.34). Catalysed by hydroxymethylglutaryl-CoA reductase (NADPH): Hmgcr (128871976).
4. (R)-Mevalonate <=> (R)-5-Phosphomevalonate. ATP + (R)-Mevalonate <=> ADP + (R)-5-Phosphomevalonate (R02245, EC 2.7.1.36). Catalysed by mevalonate kinase: 128868939.
5. (R)-5-Phosphomevalonate <=> (R)-5-Diphosphomevalonate. ATP + (R)-5-Phosphomevalonate <=> ADP + (R)-5-Diphosphomevalonate (R03245, EC 2.7.4.2). Catalysed by phosphomevalonate kinase: 128867560.
6. (R)-5-Diphosphomevalonate <=> Isopentenyl diphosphate. ATP + (R)-5-Diphosphomevalonate <=> ADP + Orthophosphate + Isopentenyl diphosphate + CO2 (R01121, EC 4.1.1.33). Catalysed by diphosphomevalonate decarboxylase: Mvd (128856622).
7. Isopentenyl diphosphate <=> Dimethylallyl diphosphate (R01123, EC 5.3.3.2). Catalysed by isopentenyl-diphosphate Delta-isomerase: Idi (128855407).

[C10-C20 isoprenoid biosynthesis, non-plant eukaryotes (module M00367, complete in this genome)]
1. Dimethylallyl diphosphate + Isopentenyl diphosphate <=> Geranyl diphosphate. Dimethylallyl diphosphate + Isopentenyl diphosphate <=> Diphosphate + Geranyl diphosphate (R01658, EC 2.5.1.1). Catalysed by farnesyl diphosphate synthase: 128865962, 128866020, 128866022, 128866023, 128866948, 128866950, 128867421, 128867458, 128867894; geranylgeranyl diphosphate synthase, type III: qm (128862369).
2. Geranyl diphosphate + Isopentenyl diphosphate <=> trans,trans-Farnesyl diphosphate. Geranyl diphosphate + Isopentenyl diphosphate <=> Diphosphate + trans,trans-Farnesyl diphosphate (R02003, EC 2.5.1.10). Catalysed by farnesyl diphosphate synthase: 128865962, 128866020, 128866022, 128866023, 128866948, 128866950, 128867421, 128867458, 128867894; geranylgeranyl diphosphate synthase, type III: qm.
3. trans,trans-Farnesyl diphosphate + Isopentenyl diphosphate <=> Geranylgeranyl diphosphate. trans,trans-Farnesyl diphosphate + Isopentenyl diphosphate <=> Diphosphate + Geranylgeranyl diphosphate (R02061, EC 2.5.1.29). Catalysed by geranylgeranyl diphosphate synthase, type III: qm.

[Photorespiration (module M00532, partly present)]
1. D-Ribulose 1,5-bisphosphate <=> 2-Phosphoglycolate + 3-Phospho-D-glycerate. Reaction R03140. No gene is listed for this step.
2. 2-Phosphoglycolate <=> Glycolate. 2-Phosphoglycolate + H2O <=> Glycolate + Orthophosphate (R01334, EC 3.1.3.18). Catalysed by phosphoglycolate phosphatase: 128860188, 128861913, 128862066.
3. Glycolate + Oxygen <=> Glyoxylate + Hydrogen peroxide (R00475, EC 1.1.3.15). Catalysed by (S)-2-hydroxy-acid oxidase: Hao (128868200).
4. Hydrogen peroxide <=> Oxygen. 2 Hydrogen peroxide <=> Oxygen + 2 H2O (R00009, EC 1.11.1.6). Catalysed by catalase: 128860801.
5. From the product of step 3: Glyoxylate + L-Glutamate <=> 2-Oxoglutarate + Glycine. Glycine + 2-Oxoglutarate <=> Glyoxylate + L-Glutamate (R00372, EC 2.6.1.44). Catalysed by alanine-glyoxylate transaminase / (R)-3-amino-2-methylpropionate-pyruvate transaminase: 128860585; alanine-glyoxylate transaminase / serine-glyoxylate transaminase / serine-pyruvate transaminase: Agxt (128867590).
* Alternative to step 5: Glyoxylate => Glycine. L-Alanine + Glyoxylate <=> Pyruvate + Glycine (R00369, EC 2.6.1.44). Catalysed by alanine-glyoxylate transaminase / (R)-3-amino-2-methylpropionate-pyruvate transaminase: 128860585; alanine-glyoxylate transaminase / serine-glyoxylate transaminase / serine-pyruvate transaminase: Agxt.
6. Glycine <=> L-Serine. 5,10-Methylenetetrahydrofolate + Glycine + H2O <=> Tetrahydrofolate + L-Serine (R00945, EC 2.1.2.1). Catalysed by glycine hydroxymethyltransferase: Shmt (128857314).
7. L-Serine + Glyoxylate <=> Hydroxypyruvate + Glycine (R00588, EC 2.6.1.45). Catalysed by alanine-glyoxylate transaminase / serine-glyoxylate transaminase / serine-pyruvate transaminase: Agxt.
8. Hydroxypyruvate <=> D-Glycerate. D-Glycerate + NAD+ <=> Hydroxypyruvate + NADH + H+ (R01388, EC 1.1.1.81). Catalysed by glyoxylate/hydroxypyruvate reductase: 128871664. Alternatively: D-Glycerate + NADP+ <=> Hydroxypyruvate + NADPH + H+ (R01392, EC 1.1.1.79, 1.1.1.81). Catalysed by glyoxylate/hydroxypyruvate reductase: 128871664.
9. D-Glycerate <=> 3-Phospho-D-glycerate. Reaction R01514. No gene is listed for this step.
10. From the product of step 7: Glycine <=> Ammonia. Glycine + Tetrahydrofolate + NAD+ <=> 5,10-Methylenetetrahydrofolate + Ammonia + CO2 + NADH + H+ (R01221, EC 1.4.1.27). Catalysed by glycine cleavage system P protein (glycine dehydrogenase): 128855679; dihydrolipoyl dehydrogenase: 128860186; glycine cleavage system T protein (aminomethyltransferase): 128869298; glycine cleavage system H protein: ppl (128860478).

[Glyoxylate cycle (module M00012, partly present)]
1. Acetyl-CoA + Oxaloacetate <=> Citrate. Citrate + CoA <=> Acetyl-CoA + H2O + Oxaloacetate (R00351, EC 2.3.3.1). Catalysed by citrate synthase: kdn (128858955), 128867874.
2. Citrate <=> cis-Aconitate. Citrate <=> cis-Aconitate + H2O (R01325, EC 4.2.1.3). Catalysed by aconitate hydratase: 128855282, mAcon1 (128865287).
3. cis-Aconitate <=> Isocitrate. Isocitrate <=> cis-Aconitate + H2O (R01900, EC 4.2.1.3). Catalysed by aconitate hydratase: 128855282, mAcon1.
4. Isocitrate <=> Glyoxylate. Reaction R00479. No gene is listed for this step.
5. Acetyl-CoA + Glyoxylate => (S)-Malate. Reaction R00472 or R00473 then R10612. No gene is listed for this step.
6. (S)-Malate <=> Oxaloacetate. (S)-Malate + NAD+ <=> Oxaloacetate + NADH + H+ (R00342, EC 1.1.1.37). Catalysed by malate dehydrogenase: Mdh1 (128862960), 128863351; malate dehydrogenase: Mdh2 (128862829), 128863831, 128864233.

[Ornithine-ammonia cycle (module M00978, partly present)]
1. Ammonia <=> L-Glutamine. ATP + L-Glutamate + Ammonia <=> ADP + Orthophosphate + L-Glutamine (R00253, EC 6.3.1.2). Catalysed by glutamine synthetase: 128856995, 128856996, Gs1 (128863353).
2. L-Glutamine <=> Carbamoyl phosphate. 2 ATP + L-Glutamine + HCO3- + H2O <=> 2 ADP + Orthophosphate + L-Glutamate + Carbamoyl phosphate (R00575, EC 6.3.5.5). Catalysed by carbamoyl-phosphate synthase / aspartate carbamoyltransferase / dihydroorotase: rudimentary (128857847).
3. Carbamoyl phosphate <=> L-Citrulline. Reaction R01398. No gene is listed for this step.
4. L-Citrulline <=> N-(L-Arginino)succinate. ATP + L-Citrulline + L-Aspartate <=> AMP + Diphosphate + N-(L-Arginino)succinate (R01954, EC 6.3.4.5). Catalysed by argininosuccinate synthase: Ass (128856735).
5. N-(L-Arginino)succinate <=> L-Arginine. N-(L-Arginino)succinate <=> Fumarate + L-Arginine (R01086, EC 4.3.2.1). Catalysed by argininosuccinate lyase: Argl (128864365).
6. L-Arginine <=> CO2 + Ammonia. Reaction R13308. No gene is listed for this step.

[Further reactions]
* 4,4-Dimethyl-5alpha-cholesta-8,14,24-trien-3beta-ol <=> 14-Demethyllanosterol. 14-Demethyllanosterol + NADP+ <=> 4,4-Dimethyl-5alpha-cholesta-8,14,24-trien-3beta-ol + NADPH + H+ (R05639, EC 1.3.1.70). Catalysed by Delta14-sterol reductase (lamin-B receptor): LBR (128868898).
* OPC8-CoA <=> trans-2-Enoyl-OPC8-CoA. OPC8-CoA + FAD <=> trans-2-Enoyl-OPC8-CoA + FADH2 (R07888, EC 1.3.3.6). Catalysed by acyl-CoA oxidase: ACOX1 (128859001), 128863043, 128863190, Acox3 (128864166), 128866801, 128866836, 128867600.
* OPC6-CoA <=> trans-2-Enoyl-OPC6-CoA. OPC6-CoA + FAD <=> trans-2-Enoyl-OPC6-CoA + FADH2 (R07892, EC 1.3.3.6). Catalysed by acyl-CoA oxidase: ACOX1, 128863043, 128863190, Acox3, 128866801, 128866836, 128867600.
* OPC4-CoA <=> trans-2-Enoyl-OPC4-CoA. OPC4-CoA + FAD <=> trans-2-Enoyl-OPC4-CoA + FADH2 (R07896, EC 1.3.3.6). Catalysed by acyl-CoA oxidase: ACOX1, 128863043, 128863190, Acox3, 128866801, 128866836, 128867600.
* 4-Coumarate <=> p-Coumaroyl-CoA. ATP + 4-Coumarate + CoA <=> AMP + Diphosphate + p-Coumaroyl-CoA (R01616, EC 6.2.1.12). Catalysed by 4-coumarate--CoA ligase: 128855156, pdgy (128859309).
* 3-Methyl-2-oxobutanoic acid <=> L-Valine. L-Valine + 2-Oxoglutarate <=> 3-Methyl-2-oxobutanoic acid + L-Glutamate (R01214, EC 2.6.1.42). Catalysed by branched-chain amino acid aminotransferase: Bcat (128858043).
* (S)-3-Methyl-2-oxopentanoic acid <=> L-Isoleucine. L-Isoleucine + 2-Oxoglutarate <=> (S)-3-Methyl-2-oxopentanoic acid + L-Glutamate (R02199, EC 2.6.1.42). Catalysed by branched-chain amino acid aminotransferase: Bcat.
* L-Glutamate <=> L-Glutamyl-tRNA(Glu). tRNA(Glu) + L-Glutamate + ATP <=> L-Glutamyl-tRNA(Glu) + Diphosphate + AMP (R05578, EC 6.1.1.17). Catalysed by glutamyl-tRNA synthetase: GluRS-m (128862509); bifunctional glutamyl/prolyl-tRNA synthetase: GluProRS (128856108).
* Riboflavin <=> FMN. ATP + Riboflavin <=> ADP + FMN (R00549, EC 2.7.1.26). Catalysed by riboflavin kinase: Rfk (128865765).
* FMN <=> FAD. ATP + FMN <=> Diphosphate + FAD (R00161, EC 2.7.7.2). Catalysed by FAD synthetase: Flad1 (128858969).
* 4-Hydroxybenzoate + all-trans-Polyprenyl diphosphate <=> 4-Hydroxy-3-polyprenylbenzoate. all-trans-Polyprenyl diphosphate + 4-Hydroxybenzoate <=> 4-Hydroxy-3-polyprenylbenzoate + Diphosphate (R05000, EC 2.5.1.39). Catalysed by 4-hydroxybenzoate polyprenyltransferase: Coq2 (128855548).
* 2-Methoxy-6-all-trans-polyprenyl-1,4-benzoquinol <=> 5-Methoxy-2-methyl-3-(all-trans-polyprenyl)benzene-1,4-diol. S-Adenosyl-L-methionine + 2-Methoxy-6-all-trans-polyprenyl-1,4-benzoquinol <=> S-Adenosyl-L-homocysteine + 5-Methoxy-2-methyl-3-(all-trans-polyprenyl)benzene-1,4-diol (R09737, EC 2.1.1.201). Catalysed by 2-methoxy-6-polyprenyl-1,4-benzoquinol methylase: Coq5 (128856760).
* D-Fructose 6-phosphate <=> D-Mannose 6-phosphate. D-Mannose 6-phosphate <=> D-Fructose 6-phosphate (R00772, EC 5.3.1.8). Catalysed by mannose-6-phosphate isomerase: Mpi (128871947).
* D-Mannose 6-phosphate <=> D-Mannose 1-phosphate (R01818, EC 5.4.2.8). Catalysed by phosphomannomutase: Pmm2 (128860514).
* D-Mannose 1-phosphate <=> GDP-mannose. GTP + D-Mannose 1-phosphate <=> Diphosphate + GDP-mannose (R00885, EC 2.7.7.13). Catalysed by mannose-1-phosphate guanylyltransferase: Gmppb (128862449), Gmppa (128867685).
* L-Methionine <=> S-Adenosyl-L-methionine. Orthophosphate + Diphosphate + S-Adenosyl-L-methionine <=> ATP + L-Methionine + H2O (R00177, EC 2.5.1.6). Catalysed by S-adenosylmethionine synthetase: Sam-S (128865099).
* L-Tryptophan <=> Tryptamine. L-Tryptophan <=> Tryptamine + CO2 (R00685, EC 4.1.1.105, 4.1.1.28). Catalysed by aromatic-L-amino-acid/L-tryptophan decarboxylase: 128864253.
* Amylose <=> Starch (R02110, EC 2.4.1.18). Catalysed by 1,4-alpha-glucan branching enzyme: AGBE (128867963).
* L-Aspartate <=> beta-Alanine. L-Aspartate <=> beta-Alanine + CO2 (R00489, EC 4.1.1.11, 4.1.1.15). Catalysed by glutamate decarboxylase: Gad1 (128862580); sulfinoalanine decarboxylase / aspartate 1-decarboxylase: 128861124, black (128863823).
* Phenylpyruvate <=> L-Phenylalanine. L-Phenylalanine + 2-Oxoglutarate <=> Phenylpyruvate + L-Glutamate (R00694, EC 2.6.1.1, 2.6.1.5). Catalysed by tyrosine aminotransferase: Tat (128857140); aspartate aminotransferase, cytoplasmic: Got1 (128862508); aspartate aminotransferase, mitochondrial: 128865364, 128865365.
* trans,trans-Farnesyl diphosphate <=> ditrans,polycis-Polyprenyl diphosphate. trans,trans-Farnesyl diphosphate + n Isopentenyl diphosphate <=> ditrans,polycis-Polyprenyl diphosphate + n Diphosphate (R05556, EC 2.5.1.87). Catalysed by ditrans,polycis-polyprenyl diphosphate synthase: Dhdds (128869301); dehydrodolichyl diphosphate syntase complex subunit NUS1: Tango14 (128862752).
* trans,trans-Farnesyl diphosphate <=> all-trans-Decaprenyl diphosphate. trans,trans-Farnesyl diphosphate + 7 Isopentenyl diphosphate <=> all-trans-Decaprenyl diphosphate + 7 Diphosphate (R09249, EC 2.5.1.91). Catalysed by decaprenyl-diphosphate synthase subunit 1: qless (128855938); decaprenyl-diphosphate synthase subunit 2: Pdss2 (128862268).
* trans,trans-Farnesyl diphosphate <=> S-Farnesyl protein. trans,trans-Farnesyl diphosphate + Protein-cysteine <=> S-Farnesyl protein + Diphosphate (R09844, EC 2.5.1.58). Catalysed by protein farnesyltransferase subunit beta: Fntb (128866028); protein farnesyltransferase/geranylgeranyltransferase type-1 subunit alpha: Fnta (128864011).
* S-Farnesyl protein <=> Protein C-terminal S-farnesyl-L-cysteine. S-Farnesyl protein + H2O <=> Protein C-terminal S-farnesyl-L-cysteine + Peptide (R09845, EC 3.4.24.84). Catalysed by STE24 endopeptidase: 128866671; intramembrane prenyl-peptidase: Sras (128857947).
* Protein C-terminal S-farnesyl-L-cysteine <=> Protein C-terminal S-farnesyl-L-cysteine methyl ester. S-Adenosyl-L-methionine + Protein C-terminal S-farnesyl-L-cysteine <=> S-Adenosyl-L-homocysteine + Protein C-terminal S-farnesyl-L-cysteine methyl ester (R04496, EC 2.1.1.100). Catalysed by protein-S-isoprenylcysteine O-methyltransferase: ste14 (128862409).
* Acyl-carrier protein + Malonyl-CoA <=> Malonyl-[acyl-carrier protein]. Malonyl-CoA + Acyl-carrier protein <=> CoA + Malonyl-[acyl-carrier protein] (R01626, EC 2.3.1.39). Catalysed by [acyl-carrier-protein] S-malonyltransferase: beg (128861619).
* Acetyl-CoA + Oxaloacetate <=> Citrate. ATP + Citrate + CoA <=> ADP + Orthophosphate + Acetyl-CoA + Oxaloacetate (R00352, EC 2.3.3.8). Catalysed by ATP citrate (pro-S)-lyase: ATPCL (128866158).
* Acetyl-CoA <=> Malonyl-CoA. ATP + Acetyl-CoA + HCO3- <=> ADP + Orthophosphate + Malonyl-CoA (R00742, EC 6.4.1.2). Catalysed by acetyl-CoA carboxylase / biotin carboxylase 1: ACC (128867368).
* Acetaldehyde <=> Acetate. Acetaldehyde + NAD+ + H2O <=> Acetate + NADH + H+ (R00710, EC 1.2.1.3). Catalysed by aldehyde dehydrogenase (NAD+): 128855608, Aldh (128868331); aldehyde dehydrogenase family 7 member A1: Aldh7A1 (128862549).
* Acetate <=> Acetyl-CoA. ATP + Acetate + CoA <=> AMP + Diphosphate + Acetyl-CoA (R00235, EC 6.2.1.1). Catalysed by acetyl-CoA synthetase: AcCoAS (128862246).
* Propanoyl-CoA + Acetyl-CoA <=> 2-Methylacetoacetyl-CoA. Propanoyl-CoA + Acetyl-CoA <=> CoA + 2-Methylacetoacetyl-CoA (R00927, EC 2.3.1.16). Catalysed by acetyl-CoA acyltransferase 2: yip2; acetyl-CoA acyltransferase: Mtpbeta.
* trans-Cinnamate <=> Cinnamoyl-CoA. ATP + trans-Cinnamate + CoA <=> AMP + Diphosphate + Cinnamoyl-CoA (R02255, EC 6.2.1.12). Catalysed by 4-coumarate--CoA ligase: 128855156, pdgy.
* Acetaldehyde <=> Acetate. Acetaldehyde + NADP+ + H2O <=> Acetate + NADPH + H+ (R00711, EC 1.2.1.5). Catalysed by aldehyde dehydrogenase (NAD(P)+): Aldh-III (128868690).
* Very-long-chain acyl-CoA + Malonyl-CoA <=> Very-long-chain 3-oxoacyl-CoA. Very-long-chain acyl-CoA + Malonyl-CoA <=> Very-long-chain 3-oxoacyl-CoA + CO2 + CoA (R10825, EC 2.3.1.199). Catalysed by elongation of very long chain fatty acids protein 6: Baldspot (128861487); elongation of very long chain fatty acids protein 4: 128857483, 128861584, 128861848, 128867452; elongation of very long chain fatty acids protein 7: 128855109, 128855111, Elovl7 (128855112).
* Malonyl-CoA <=> Dodecanoyl-[acyl-carrier protein]. Malonyl-CoA + Acetyl-CoA <=> Dodecanoyl-[acyl-carrier protein] (R11671). Catalysed by [acyl-carrier-protein] S-malonyltransferase: beg.
* 4-Hydroxybenzoate + all-trans-Nonaprenyl diphosphate <=> 3-Nonaprenyl-4-hydroxybenzoate. all-trans-Nonaprenyl diphosphate + 4-Hydroxybenzoate <=> Diphosphate + 3-Nonaprenyl-4-hydroxybenzoate (R07273, EC 2.5.1.39). Catalysed by 4-hydroxybenzoate polyprenyltransferase: Coq2.
* L-Aspartate <=> Oxaloacetate. L-Aspartate + 2-Oxoglutarate <=> Oxaloacetate + L-Glutamate (R00355, EC 2.6.1.1). Catalysed by aspartate aminotransferase, cytoplasmic: Got1; aspartate aminotransferase, mitochondrial: 128865364, 128865365.
* Pyruvate <=> Phosphoenolpyruvate. ATP + Pyruvate <=> ADP + Phosphoenolpyruvate (R00200, EC 2.7.1.40). Catalysed by pyruvate kinase: 128855530, 128860717, 128862190, 128866817.
* Pyruvate <=> Acetyl-CoA. Pyruvate + CoA + NAD+ <=> Acetyl-CoA + CO2 + NADH + H+ (R00209, EC 1.2.1.104). Catalysed by pyruvate dehydrogenase E1 component subunit alpha: 128858894, 128858895; pyruvate dehydrogenase E1 component subunit beta: Pdhb (128855006); dihydrolipoyl dehydrogenase: 128860186; pyruvate dehydrogenase E2 component (dihydrolipoyllysine-residue acetyltransferase): muc (128864484).
* Oxaloacetate <=> Phosphoenolpyruvate. GTP + Oxaloacetate <=> GDP + Phosphoenolpyruvate + CO2 (R00431, EC 4.1.1.32). Catalysed by phosphoenolpyruvate carboxykinase (GTP): 128865905, 128866054.
* Oxaloacetate <=> Phosphoenolpyruvate. ITP + Oxaloacetate <=> IDP + Phosphoenolpyruvate + CO2 (R00726, EC 4.1.1.32). Catalysed by phosphoenolpyruvate carboxykinase (GTP): 128865905, 128866054.
* Caffeate <=> Caffeoyl-CoA. ATP + Caffeate + CoA <=> AMP + Diphosphate + Caffeoyl-CoA (R01943, EC 6.2.1.12). Catalysed by 4-coumarate--CoA ligase: 128855156, pdgy.
* Ferulate <=> Feruloyl-CoA. ATP + Ferulate + CoA <=> AMP + Diphosphate + Feruloyl-CoA (R02194, EC 6.2.1.12). Catalysed by 4-coumarate--CoA ligase: 128855156, pdgy.
* Sinapyl alcohol <=> Syringyl lignin (R03919, EC 1.11.1.7). Catalysed by peroxiredoxin 6: Prx6a (128863040).
* Sinapate <=> Sinapoyl-CoA. ATP + Sinapate + CoA <=> AMP + Diphosphate + Sinapoyl-CoA (R02221, EC 6.2.1.12). Catalysed by 4-coumarate--CoA ligase: 128855156, pdgy.
* 5-Hydroxyferulic acid <=> 5-Hydroxyferuloyl-CoA. 5-Hydroxyferulic acid + CoA + ATP <=> 5-Hydroxyferuloyl-CoA + AMP + Diphosphate (R06583, EC 6.2.1.12). Catalysed by 4-coumarate--CoA ligase: 128855156, pdgy.
* 3,4-Dihydroxy-L-phenylalanine <=> Dopamine. 3,4-Dihydroxy-L-phenylalanine <=> Dopamine + CO2 (R02080, EC 4.1.1.28). Catalysed by aromatic-L-amino-acid/L-tryptophan decarboxylase: 128864253.
* Dopamine <=> 3,4-Dihydroxyphenylacetaldehyde. Dopamine + H2O + Oxygen <=> 3,4-Dihydroxyphenylacetaldehyde + Ammonia + Hydrogen peroxide (R04300, EC 1.4.3.4). Catalysed by monoamine oxidase: shps (128860817).
* L-Tyrosine <=> 3,4-Dihydroxy-L-phenylalanine. L-Tyrosine + Oxygen <=> 3,4-Dihydroxy-L-phenylalanine + H2O (R00731, EC 1.14.18.1). Catalysed by tyrosinase: 128866785, 128868546, 128868547.
* L-Tyrosine <=> 3-(4-Hydroxyphenyl)pyruvate. L-Tyrosine + 2-Oxoglutarate <=> 3-(4-Hydroxyphenyl)pyruvate + L-Glutamate (R00734, EC 2.6.1.1, 2.6.1.5). Catalysed by tyrosine aminotransferase: Tat; aspartate aminotransferase, cytoplasmic: Got1; aspartate aminotransferase, mitochondrial: 128865364, 128865365.
* L-Tyrosine <=> Tyramine. L-Tyrosine <=> Tyramine + CO2 (R00736, EC 4.1.1.28). Catalysed by aromatic-L-amino-acid/L-tryptophan decarboxylase: 128864253.
* Tyramine <=> Dopamine. Tyramine + Oxygen + NADH + H+ <=> Dopamine + NAD+ + H2O (R02383, EC 1.14.18.1). Catalysed by tyrosinase: 128866785, 128868546, 128868547.
* L-Tyrosine <=> 3,4-Dihydroxy-L-phenylalanine. L-Tyrosine + Tetrahydrobiopterin + Oxygen <=> 3,4-Dihydroxy-L-phenylalanine + 4a-Hydroxytetrahydrobiopterin (R07212, EC 1.14.16.2). Catalysed by tyrosine 3-monooxygenase: ple (128861637).
* Coniferyl alcohol <=> Guaiacyl lignin (R02596, EC 1.11.1.7). Catalysed by peroxiredoxin 6: Prx6a.
* 4-Coumaryl alcohol <=> p-Hydroxyphenyl lignin (R04007, EC 1.11.1.7). Catalysed by peroxiredoxin 6: Prx6a.
* Dimethylallyl diphosphate <=> tRNA containing 6-isopentenyladenosine. Dimethylallyl diphosphate + tRNA adenine <=> Diphosphate + tRNA containing 6-isopentenyladenosine (R01122, EC 2.5.1.75). Catalysed by tRNA dimethylallyltransferase: 128857525.
* Menaquinol <=> 2,3-Epoxymenaquinone. 2,3-Epoxymenaquinone + Gla protein + H2O <=> Menaquinol + Gla protein precursor + CO2 + Oxygen (R09991, EC 4.1.1.90). Catalysed by vitamin K-dependent gamma-carboxylase: 128860241.
* Menaquinone <=> 2,3-Epoxymenaquinone. 2,3-Epoxymenaquinone + Dithiothreitol <=> Menaquinone + Oxidized dithiothreitol + H2O (R09992, EC 1.17.4.4). Catalysed by vitamin-K-epoxide reductase (warfarin-sensitive): Vkor (128867507).
* Phylloquinone <=> Vitamin K1 epoxide. Phylloquinone + Oxidized dithiothreitol + H2O <=> Vitamin K1 epoxide + Dithiothreitol (R03511, EC 1.17.4.4). Catalysed by vitamin-K-epoxide reductase (warfarin-sensitive): Vkor.
* Phylloquinol <=> Vitamin K1 epoxide. Gla protein + Vitamin K1 epoxide + H2O <=> Gla protein precursor + Phylloquinol + CO2 + Oxygen (R05144, EC 4.1.1.90). Catalysed by vitamin K-dependent gamma-carboxylase: 128860241.
* L-Histidine <=> Histamine. L-Histidine <=> Histamine + CO2 (R01167, EC 4.1.1.22). Catalysed by histidine decarboxylase: Hdc (128866070).
* L-Glutamate <=> 2-Oxoglutarate. 2 L-Glutamate + NAD+ <=> L-Glutamine + 2-Oxoglutarate + NADH + H+ (R00093, EC 1.4.1.14). Catalysed by glutamate synthase (NADH): 128859793.
* 2-Oxoglutarate <=> Succinyl-CoA. 2-Oxoglutarate + CoA + NAD+ <=> Succinyl-CoA + CO2 + NADH + H+ (R08549, EC 1.2.1.105). Catalysed by 2-oxoglutarate dehydrogenase E1 component: Nc73EF (128861288); dihydrolipoyl dehydrogenase: 128860186; 2-oxoglutarate dehydrogenase E2 component (dihydrolipoamide succinyltransferase): 128867302.
* L-Glutamate <=> L-Glutamyl 5-phosphate. ATP + L-Glutamate <=> ADP + L-Glutamyl 5-phosphate (R00239, EC 2.7.2.11). Catalysed by delta-1-pyrroline-5-carboxylate synthetase: P5CS (128860787).
* Uroporphyrinogen I <=> Coproporphyrinogen I. Uroporphyrinogen I <=> Coproporphyrinogen I + 4 CO2 (R04972, EC 4.1.1.37). Catalysed by uroporphyrinogen decarboxylase: Urod.
* Coproporphyrinogen III <=> Coproporphyrin III. Coproporphyrinogen III + 3 Oxygen <=> Coproporphyrin III + 3 Hydrogen peroxide (R04178, EC 1.3.3.15). Catalysed by protoporphyrinogen/coproporphyrinogen III oxidase: Ppox.
* Heme <=> Biliverdin. Heme + 3 [Reduced NADPH---hemoprotein reductase] + 3 Oxygen <=> Biliverdin + CO + Fe2+ + 3 [Oxidized NADPH---hemoprotein reductase] + 3 H2O (R00311, EC 1.14.14.18). Catalysed by heme oxygenase 2: Ho (128864589).
* Heme <=> Heme O. Heme + H2O + trans,trans-Farnesyl diphosphate <=> Heme O + Diphosphate (R07411, EC 2.5.1.141). Catalysed by heme o synthase: Cox10 (128863076).
* Heme O <=> Heme A. Heme O + H2O + 2 Acceptor <=> Heme A + 2 Reduced acceptor (R07412, EC 1.17.99.9). Catalysed by heme a synthase: 128868171.
* 3-Phospho-D-glycerate <=> 3-Phospho-D-glyceroyl phosphate. ATP + 3-Phospho-D-glycerate <=> ADP + 3-Phospho-D-glyceroyl phosphate (R01512, EC 2.7.2.3). Catalysed by phosphoglycerate kinase: Pgk (128863173).
* 3-Phospho-D-glycerate <=> 3-Phosphonooxypyruvate. 3-Phospho-D-glycerate + NAD+ <=> 3-Phosphonooxypyruvate + NADH + H+ (R01513, EC 1.1.1.95). Catalysed by D-3-phosphoglycerate dehydrogenase / 2-oxoglutarate reductase: 128860075.
* L-Serine <=> Pyruvate. L-Serine <=> Pyruvate + Ammonia (R00220, EC 4.3.1.19). Catalysed by threonine dehydratase: 128855308, 128855309.
* L-Serine <=> O-Phospho-L-serine. O-Phospho-L-serine + H2O <=> L-Serine + Orthophosphate (R00582, EC 3.1.3.3). Catalysed by phosphoserine phosphatase: aay (128855027).
* O-Phospho-L-serine <=> 3-Phosphonooxypyruvate. O-Phospho-L-serine + 2-Oxoglutarate <=> 3-Phosphonooxypyruvate + L-Glutamate (R04173, EC 2.6.1.52). Catalysed by phosphoserine aminotransferase: 128855532.
* L-Serine <=> L-Cysteine. L-Serine + Hydrogen sulfide <=> L-Cysteine + H2O (R00891, EC 4.2.1.22). Catalysed by cystathionine beta-synthase: 128857950.
* L-Serine <=> L-Cystathionine. L-Serine + L-Homocysteine <=> L-Cystathionine + H2O (R01290, EC 4.2.1.22). Catalysed by cystathionine beta-synthase: 128857950.
* L-Cystathionine <=> L-Cysteine. L-Cystathionine + H2O <=> L-Cysteine + Ammonia + 2-Oxobutanoate (R01001, EC 4.4.1.1). Catalysed by cystathionine gamma-lyase: Cth (128858564).
* L-Cystathionine <=> L-Homocysteine. L-Cystathionine + H2O <=> L-Homocysteine + Ammonia + Pyruvate (R01286, EC 4.4.1.13). Catalysed by kynurenine---oxoglutarate transaminase / cysteine-S-conjugate beta-lyase / glutamine---phenylpyruvate transaminase: Kyat (128871647).
* 2-Oxo-5-methylthiopentanoic acid <=> Homomethionine. 2-Oxo-5-methylthiopentanoic acid + L-Amino acid <=> Homomethionine + 2-Oxo acid (R08622, EC 2.6.1.-). Catalysed by branched-chain amino acid aminotransferase: Bcat.
* L-Homocysteine <=> L-Methionine. S-Methyl-L-methionine + L-Homocysteine <=> 2 L-Methionine (R11063, EC 2.1.1.10). Catalysed by homocysteine S-methyltransferase: 128863322.
* D-Glycerate <=> 2-Phospho-D-glycerate. D-Glycerate + ATP <=> 2-Phospho-D-glycerate + ADP (R08572, EC 2.7.1.165). Catalysed by glycerate 2-kinase: 128862761.
* 2-Phospho-D-glycerate <=> Phosphoenolpyruvate. 2-Phospho-D-glycerate <=> Phosphoenolpyruvate + H2O (R00658, EC 4.2.1.11). Catalysed by enolase 1/2/3: Eno (128865131).
* 2-Phospho-D-glycerate <=> 3-Phospho-D-glycerate (R01518, EC 5.4.2.11). Catalysed by 2,3-bisphosphoglycerate-dependent phosphoglycerate mutase: 128854791, 128854793, 128855762.
* Ammonia <=> L-Glutamine. L-Glutamine + H2O <=> L-Glutamate + Ammonia (R00256, EC 3.5.1.2, 6.3.5.5). Catalysed by glutaminase: GLS (128868750); carbamoyl-phosphate synthase / aspartate carbamoyltransferase / dihydroorotase: rudimentary.
* L-Proline <=> (S)-1-Pyrroline-5-carboxylate. L-Proline + NAD+ <=> (S)-1-Pyrroline-5-carboxylate + NADH + H+ (R01248, EC 1.5.1.2). Catalysed by pyrroline-5-carboxylate reductase: P5cr-2 (128855191), P5cr (128855923).
* L-Proline <=> (S)-1-Pyrroline-5-carboxylate. L-Proline + NADP+ <=> (S)-1-Pyrroline-5-carboxylate + NADPH + H+ (R01251, EC 1.5.1.2). Catalysed by pyrroline-5-carboxylate reductase: P5cr-2, P5cr.
* L-Proline <=> (S)-1-Pyrroline-5-carboxylate. L-Proline + Quinone <=> (S)-1-Pyrroline-5-carboxylate + Hydroquinone (R01253, EC 1.5.5.2). Catalysed by proline dehydrogenase: slgA (128858151).
* ATP + Glycerol <=> ADP + sn-Glycerol 3-phosphate (R00847, EC 2.7.1.30). Catalysed by glycerol kinase: 128860620, 128861620, Gk1 (128862294), mri (128862296), 128865718.
* ADP <=> ATP. ATP + H2O <=> ADP + Orthophosphate (R00086, EC 3.6.1.15). Catalysed by nucleoside-triphosphatase: 128860914.
* ATP + 1-Acylglycerol <=> ADP + 1-Acyl-sn-glycerol 3-phosphate (R02757, EC 2.7.1.94). Catalysed by acylglycerol kinase: Mulk (128864046).
* Links 1-Acylglycerol and Glycerol. 1-Acylglycerol + H2O <=> Glycerol + Fatty acid (R01351, EC 3.1.1.23). Catalysed by abhydrolase domain-containing protein 16A: 128860830.
* Links Glycerol and D-Glyceraldehyde. Glycerol + NAD+ <=> D-Glyceraldehyde + NADH + H+ (R01036, EC 1.1.1.21). Catalysed by aldehyde reductase: 128860114, 128861245, 128862032, 128862033, 128866402.
* Links D-Glyceraldehyde and D-Glycerate. D-Glyceraldehyde + NAD+ + H2O <=> D-Glycerate + NADH + H+ (R01752, EC 1.2.1.3). Catalysed by aldehyde dehydrogenase (NAD+): 128855608, Aldh; aldehyde dehydrogenase family 7 member A1: Aldh7A1.
* 1,2-Diacyl-sn-glycerol <=> Phosphatidate. Phosphatidate + H2O <=> 1,2-Diacyl-sn-glycerol + Orthophosphate (R02239, EC 3.1.3.4). Catalysed by phospholipid phosphatase: 128860602, 128860603, 128860604, 128862236, 128865682, 128867959; phosphatidate phosphatase LPIN: Lpin (128866862); diacylglycerol diphosphate phosphatase / phosphatidate phosphatase: 128863203.
* Phosphatidylserine <=> Phosphatidylethanolamine. Phosphatidylserine <=> Phosphatidylethanolamine + CO2 (R02055, EC 4.1.1.65). Catalysed by phosphatidylserine decarboxylase: Pisd (128855158).
* Phosphatidylethanolamine <=> Phosphatidate. Phosphatidylethanolamine + H2O <=> Ethanolamine + Phosphatidate (R02051, EC 3.1.4.4). Catalysed by phospholipase D1/2: Pld (128868579).
* Phosphatidate <=> CDP-diacylglycerol. CTP + Phosphatidate <=> Diphosphate + CDP-diacylglycerol (R01799, EC 2.7.7.41). Catalysed by phosphatidate cytidylyltransferase: Cds (128859940).
* Phosphatidylcholine <=> Phosphatidate. Phosphatidylcholine + H2O <=> Phosphatidate + Choline (R01310, EC 3.1.4.4). Catalysed by phospholipase D1/2: Pld.
* Phosphatidate <=> 1-Acyl-sn-glycerol 3-phosphate. Phosphatidate + CoA <=> 1-Acyl-sn-glycerol 3-phosphate + Acyl-CoA (R02241, EC 2.3.1.51). Catalysed by lysophosphatidate acyltransferase: Agpat1 (128858962); lysophosphatidic acid acyltransferase / lysophosphatidylinositol acyltransferase: 128860343, 128860344.
* 1,2-Diacyl-sn-glycerol <=> Phosphatidate. ATP + 1,2-Diacyl-sn-glycerol <=> ADP + Phosphatidate (R02240, EC 2.7.1.107). Catalysed by diacylglycerol kinase (ATP): 128856105, 128856950, Dgk (128866025), Dgkepsilon (128866292), 128870963.
* Links Triacylglycerol and 1,2-Diacyl-sn-glycerol. Triacylglycerol + CoA <=> 1,2-Diacyl-sn-glycerol + Acyl-CoA (R02251, EC 2.3.1.20). Catalysed by diacylglycerol O-acyltransferase 1: mdy (128864920).
